Pathway: O-Antigen nucleotide sugar biosynthesis - Streptococcus pyogenes MGAS10394 (serotype M6)
KEGG pathway spa00541
Organism: Streptococcus pyogenes MGAS10394 (serotype M6) (Prokaryotes > Bacteria > Bacilli > Streptococcus)
Projected from a reference pathway through KEGG orthologs, so not all of it need apply to this organism.
Class: Metabolism > Glycan biosynthesis and metabolism

The O-antigen is a repetitive glycan polymer with a repeat unit of two to six sugar residues, and comprises the outermost and immunogenic domain of the lipopolysaccharide (map00540). Most of the sugar residues are derived from nucleotide sugars and the genes for their biosynthesis seem to be well conserved among Gram-negative bacterial species. They include UDP-sugars synthesized from Glc-1P via UDP-Glc or from GlcNAc-1P via UDP-GlcNAc, GDP-sugars synthesized from Fru-6P via GDP-Man, and dTDP-sugars and CDP-sugars synthesized from Glc-1P via dTDP-Glc and CDP-Glc, respectively. CMP-sugars are also synthesized from UDP-GlcNAc. The O-antigen nucleotide sugar biosynthesis genes often form gene clusters with glycosyltransferase genes and other processing genes such as for translocation and polymerization.

## dTDP-L-Rha biosynthesis, Glc-1P => dTDP-L-Rha (module M00793, complete in this genome)
1) D-Glucose 1-phosphate => dTDP-glucose. dTTP + D-Glucose 1-phosphate <=> Diphosphate + dTDP-glucose (R02328, EC 2.7.7.24). Catalysed by glucose-1-phosphate thymidylyltransferase: M6_Spy0760.
2) dTDP-glucose => dTDP-4-oxo-6-deoxy-D-glucose. dTDP-glucose <=> dTDP-4-oxo-6-deoxy-D-glucose + H2O (R06513, EC 4.2.1.46). Catalysed by dTDP-glucose 4,6-dehydratase: M6_Spy0762.
3) dTDP-4-oxo-6-deoxy-D-glucose <=> dTDP-4-dehydro-beta-L-rhamnose (R06514, EC 5.1.3.13). Catalysed by dTDP-4-dehydrorhamnose 3,5-epimerase: M6_Spy0761.
4) dTDP-4-dehydro-beta-L-rhamnose => dTDP-L-rhamnose. dTDP-L-rhamnose + NADP+ <=> dTDP-4-dehydro-beta-L-rhamnose + NADPH + H+ (R02777, EC 1.1.1.133). Catalysed by dTDP-4-dehydrorhamnose reductase: M6_Spy0619.

## Further reactions
  UDP-glucose => UDP-glucuronate. UDP-glucose + H2O + 2 NAD+ <=> UDP-glucuronate + 2 NADH + 2 H+ (R00286, EC 1.1.1.22). Catalysed by UDPglucose 6-dehydrogenase: M6_Spy1870, M6_Spy0483.
  D-Glucose 1-phosphate <=> UDP-glucose. UTP + D-Glucose 1-phosphate <=> Diphosphate + UDP-glucose (R00289, EC 2.7.7.9). Catalysed by UTP--glucose-1-phosphate uridylyltransferase: M6_Spy0224, M6_Spy1871.
  N-Acetyl-alpha-D-glucosamine 1-phosphate => UDP-N-acetyl-alpha-D-glucosamine. UTP + N-Acetyl-alpha-D-glucosamine 1-phosphate <=> Diphosphate + UDP-N-acetyl-alpha-D-glucosamine (R00416, EC 2.7.7.23). Catalysed by bifunctional UDP-N-acetylglucosamine pyrophosphorylase / glucosamine-1-phosphate N-acetyltransferase: M6_Spy0386.

## Other genes on the map
  M6_Spy1528: Mannose-6-phosphate isomerase [K01809; EC 5.3.1.8]

## Compounds on the reference map, across all species
UDP-glucose; UDP-N-acetyl-alpha-D-glucosamine; UDP-alpha-D-galactose; D-Fructose 6-phosphate; GDP-mannose; D-Glucose 1-phosphate; CMP-N-acetylneuraminate; UDP-glucuronate; UDP-N-acetyl-D-galactosamine; N-Acetylneuraminate; D-Mannose 6-phosphate; GDP-L-fucose; CDP-glucose; UDP-D-galacturonate; D-Mannose 1-phosphate; N-Acetyl-D-mannosamine; dTDP-4-dehydro-beta-L-rhamnose; dTDP-glucose; UDP-N-acetyl-D-mannosamine; CDP-4-dehydro-6-deoxy-D-glucose; GDP-4-dehydro-6-deoxy-D-mannose; CDP-abequose; UDP-L-iduronate; GDP-6-deoxy-D-talose; GDP-6-deoxy-D-mannose; dTDP-6-deoxy-beta-L-talose; dTDP-L-rhamnose; CDP-3,6-dideoxy-D-glucose; CDP-3,6-dideoxy-D-mannose; UDP-alpha-D-galactofuranose; dTDP-4-amino-4,6-dideoxy-D-glucose; CDP-4-dehydro-3,6-dideoxy-D-glucose; dTDP-4-amino-4,6-dideoxy-D-galactose; N-Acetyl-alpha-D-glucosamine 1-phosphate; UDP-N-acetyl-2-amino-2-deoxy-D-glucuronate; UDP-2-acetamido-4-dehydro-2,6-dideoxyglucose; UDP-2-acetamido-4-amino-2,4,6-trideoxy-alpha-D-glucose; dTDP-4-acetamido-4,6-dideoxy-D-glucose; UDP-N-acetyl-D-mannosaminouronate; dTDP-D-fucose; dTDP-4-oxo-6-deoxy-D-glucose; dTDP-3-oxo-6-deoxy-D-glucose; dTDP-3-amino-3,6-dideoxy-D-glucose; UDP-N-acetyl-D-galactosaminuronic acid; CDP-4-dehydro-3,6-dideoxy-D-glucose epimer; CDP-ascarylose; UDP-2,3-diacetamido-2,3-dideoxy-alpha-D-glucuronate; UDP-2,3-diacetamido-2,3-dideoxy-alpha-D-mannuronate; UDP-2-acetamido-2,6-dideoxy-beta-L-arabino-hexos-4-ulose; dTDP-3-amino-3,6-dideoxy-alpha-D-galactopyranose; dTDP-3-dehydro-6-deoxy-alpha-D-galactopyranose; UDP-4-amino-4,6-dideoxy-N-acetyl-beta-L-altrosamine; UDP-2,4-bis(acetamido)-2,4,6-trideoxy-beta-L-altropyranose; 2,4-Bis(acetamido)-2,4,6-trideoxy-beta-L-altropyranose; Pseudaminic acid; CMP-pseudaminic acid; dTDP-3-acetamido-3,6-dideoxy-alpha-D-galactopyranose; UDP-2-acetamido-3-amino-2,3-dideoxy-alpha-D-glucuronate; UDP-2-acetamido-2-deoxy-alpha-D-ribo-hex-3-uluronate; dTDP-4-acetamido-4,6-dideoxy-alpha-D-galactose; GDP-4-dehydro-3,6-dideoxy-alpha-D-mannose; GDP-beta-L-colitose; GDP-4-amino-4,6-dideoxy-alpha-D-mannose; GDP-4-acetamido-4,6-dideoxy-alpha-D-mannose; dTDP-alpha-D-fucofuranose; UDP-2-acetamido-2,6-dideoxy-beta-L-talose; UDP-2-acetamido-2,6-dideoxy-beta-L-lyxo-4-hexulose; UDP-N-acetyl-beta-L-fucosamine; UDP-2-acetamido-2-deoxy-alpha-D-galacturonamide; UDP-2,3-dideoxy-2-acetamido-3-acetamidino-alpha-D-mannuronic acid; UDP-2-acetamido-4-(D-alanylamino)-2,4,6-trideoxy-alpha-D-glucopyranose; UDP-2-acetamido-4-(D-alanylamino)-2,4,6-trideoxy-alpha-D-mannopyranose; 2-Acetamido-4-(D-alanylamino)-2,4,6-trideoxy-D-mannopyranose; 5-N-Acetyl-7-N-(D-alanyl)-legionaminic acid; CMP-5-N-acetyl-7-N-(D-alanyl)-legionaminic acid; UDP-2,4-diacetamido-2,4,6-trideoxy-beta-L-idose; UDP-2,4-diacetamido-2,4,6-trideoxy-beta-L-gulose; 2,4-Diacetamido-2,4,6-trideoxy-beta-L-gulose; 5,7-Diacetamido-3,5,7,9-tetradeoxy-L-glycero-D-galacto-non-2-ulosonic acid; CMP-5,7-diacetamido-3,5,7,9-tetradeoxy-L-glycero-D-galacto-non-2-ulosonic acid; dTDP-3-acetamido-3,6-dideoxy-alpha-D-glucose; UDP-2-acetamido-2,6-dideoxy-beta-L-mannose; UDP-2-acetamido-2,6-dideoxy-beta-L-glucose; UDP-2-acetamido-2,6-dideoxy-alpha-D-galactose; UDP-2-acetamido-2,6-dideoxy-alpha-D-glucose; UDP-2,6-dideoxy-2-acetamidino-beta-L-galactose; UDP-4-amino-4,6-dideoxy-N-acetyl-beta-L-idosamine; GDP-N-formyl-alpha-D-perosamine; UDP-2-acetamido-4-amino-2,4,6-trideoxy-D-galactose; UDP-2-acetamido-2-deoxy-L-altruronic acid

## Modules complete in this genome
  dTDP-L-Rha biosynthesis, Glc-1P => dTDP-L-Rha (M00793)

## Related pathways
  Amino sugar and nucleotide sugar metabolism
